Pathway: Taurine and hypotaurine metabolism - Vibrio vulnificus YJ016
KEGG pathway vvy00430
Organism: Vibrio vulnificus YJ016 (Prokaryotes > Bacteria > other Gammaproteobacteria > Vibrio)
Derived from the reference map by orthology, which does not show that the pathway is active here.
Class: Metabolism > Metabolism of other amino acids

Phosphate acetyltransferase-acetate kinase pathway, acetyl-CoA => acetate (module M00579, complete in this genome)
1. Acetyl-CoA <=> Acetyl phosphate. Acetyl-CoA + Orthophosphate <=> CoA + Acetyl phosphate (R00230, EC 2.3.1.8). Catalysed by phosphate acetyltransferase: VV2134.
2. Acetyl phosphate <=> Acetate. ATP + Acetate <=> ADP + Acetyl phosphate (R00315, EC 2.7.2.1). Catalysed by acetate kinase: VV2133, VVA0658.

Further reactions
* L-Glutamate => 2-Oxoglutarate. L-Glutamate + NAD+ + H2O <=> 2-Oxoglutarate + Ammonia + NADH + H+ (R00243, EC 1.4.1.2). Catalysed by glutamate dehydrogenase: VV1652.
* L-Alanine <=> Pyruvate. L-Alanine + NAD+ + H2O <=> Pyruvate + Ammonia + NADH + H+ (R00396, EC 1.4.1.1). Catalysed by alanine dehydrogenase: VV1320.

Modules complete in this genome
* Phosphate acetyltransferase-acetate kinase pathway, acetyl-CoA => acetate (M00579)
